Riboflavin metabolism in Yarrowia lipolytica
Subsystem of Genome-scale model of Yarrowia lipolytica W29 (yhong075-sketch/iyali26_gem), a genome-scale metabolic model of Yarrowia lipolytica. It holds 11 reactions and 15 genes.

- D-ribulose 5-phosphate → formate + 2-hydroxy-3-oxobutyl phosphate in the cytoplasm. 3,4-dihydroxy-2-butanone-4-phosphate synthase (EC 4.1.99.12), encoded by YALI1_B12042g. KEGG R07281; MetaNetX MNXR190886.
- 2-hydroxy-3-oxobutyl phosphate + 5-amino-6-(D-ribitylamino)uracil → 2 H2O + phosphate + 6,7-dimethyl-8-(1-D-ribityl)lumazine in the cytoplasm. riboflavin synthase (EC 2.5.1.78), encoded by YALI1_A12284g. MetaNetX MNXR179128.
- 2 6,7-dimethyl-8-(1-D-ribityl)lumazine → riboflavin + 5-amino-6-(D-ribitylamino)uracil in the cytoplasm. riboflavin synthase (EC 2.5.1.9), encoded by YALI1_C01520g. MetaNetX MNXR179128.
- ATP + riboflavin → ADP + FMN in the cytoplasm. riboflavin kinase (EC 2.7.1.26), encoded by COBRAProtein603. KEGG R00549; MetaNetX MNXR198808.
- ATP + FMN → diphosphate + FAD in the cytoplasm. FMN adenylyltransferase (EC 2.7.7.2), encoded by YALI1_D33889g. KEGG R00161; MetaNetX MNXR198814.
- FMN + H2O → phosphate + riboflavin in the extracellular. acid phosphatase (secreted) (EC 3.1.3.2), encoded by YALI1_C09285g or (YALI1_A12688g and COBRAProtein92 and YALI1_E38701g and COBRAProtein94 and YALI1_F30289g and YALI1_F33143g). KEGG R00548; MetaNetX MNXR198812.
- 3 H2O + GTP → 2 H+_p+1 + formate + 2,5-diamino-4-hydroxy-6-(5-phosphoribosylamino)pyrimidine + diphosphate in the cytoplasm. GTP cyclohydrolase II (EC 3.5.4.25), encoded by YALI1_E02885g. MetaNetX MNXR198476.
- 3 H+_p+1 + 2,5-diamino-4-hydroxy-6-(5-phosphoribosylamino)pyrimidine + NADPH → 2,5-diamino-6-(5-phosphono)ribitylamino-4(3H)-pyrimidinone + NADP(+)_C21H28N7O17P3 in the cytoplasm. 2,5-diamino-6-ribosylamino-4(3H)-pyrimidinone 5'-phosphate reductase (NADPH) (EC 1.1.1.302), encoded by YALI1_D08339g. Rhea 27278, 27279; KEGG R09376; MetaNetX MNXR112804.
- H2O + 2,5-diamino-6-(5-phosphono)ribitylamino-4(3H)-pyrimidinone → 2 H+_p+1 + 5-amino-6-(5-phosphoribitylamino)uracil + ammonium in the cytoplasm. 2,5-diamino-6-ribitylamino-4(3H)-pyrimidinone 5'-phosphate deaminase (EC 3.5.4.-, 5.4.99.28), encoded by YALI1_F16069g. MetaNetX MNXR196257.
- ATP + riboflavin → ADP + FMN in the mitochondria. riboflavin kinase (EC 2.7.1.26), encoded by COBRAProtein603. KEGG R00549; MetaNetX MNXR198808.
- ATP + FMN → diphosphate + FAD in the mitochondria. FMN adenylyltransferase (EC 2.7.7.2), no gene assigned. KEGG R00161; MetaNetX MNXR198814.

Genes: YALI1_F16069g, YALI1_D08339g, YALI1_B12042g, YALI1_C09285g, YALI1_A12688g, COBRAProtein92, YALI1_E38701g, COBRAProtein94, YALI1_F30289g, YALI1_F33143g, YALI1_D33889g, YALI1_E02885g, COBRAProtein603, YALI1_A12284g, YALI1_C01520g